One subsystem of Published model iBT721_fixed, a genome-scale metabolic model of Lactiplantibacillus plantarum WCFS1: 1 reaction and 8 genes.
The model file names no subsystems; reactions are grouped by the subsystem or pathway that their identifiers have in BiGG, VMH, KEGG or MetaCyc, so a group may be only a fragment of its pathway.

- Phosphoenolpyruvate [cytosol] + D-Sorbitol [extracellular space] → pyruvate [cytosol] + D-Sorbitol 6-phosphate [cytosol]. D sorbitol transport via PEPPyr PTS, encoded by ((lp_3652 and lp_3653 and lp_3654) or (lp_3618 and lp_3619 and lp_3620)) and lp_1273 and lp_1274.

Subsystem: PEP-dependent transporter